Lactobacillus helveticus CIRM-BIA 103 (Tjmoutinho/Lactobacillus): Fructose and mannose metabolism
Organism: Lactobacillus helveticus
6 reactions and 6 genes.
The model file names no subsystems; reactions are grouped by the subsystem or pathway that their identifiers have in BiGG, VMH, KEGG or MetaCyc, so a group may be only a fragment of its pathway.

- ATP + L-Fucose <-> ADP + H+ + L-Fucose 1-phosphate in the cytosol. ATP:6-deoxy-L-galactose 1-phosphotransferase (EC 2.7.1.52), encoded by 1226332_._3_._peg_._1284.
- ATP + D-Fructose <-> ADP + H+ + D-fructose-1-phosphate in the cytosol. ATP:D-fructose 1-phosphotransferase (EC 2.7.1.3), encoded by 1226332_._3_._peg_._1906.
- ATP + D-fructose-1-phosphate <-> ADP + H+ + D-fructose-1,6-bisphosphate in the cytosol. ATP:D-fructose-1-phosphate 6-phosphotransferase (EC 2.7.1.56), encoded by 1226332_._3_._peg_._1284 or 1226332_._3_._peg_._1876.
- D-fructose-1-phosphate <-> Glycerone-phosphate + D-Glyceraldehyde in the cytosol. D-Fructose 1-phosphate D-glyceraldehyde-3-phosphate-lyase (EC 4.1.2.13), encoded by 1226332_._3_._peg_._894.
- L-Rhamnulose 1-phosphate <-> Glycerone-phosphate + L-Lactaldehyde in the cytosol. L-Rhamnulose-1-phosphate lactaldehyde-lyase (EC 4.1.2.19), encoded by 1226332_._3_._peg_._115.
- ATP + D-Glyceraldehyde <-> ADP + H+ + Glyceraldehyde3-phosphate in the cytosol. ATP:D-glyceraldehyde 3-phosphotransferase (EC 2.7.1.28), encoded by 1226332_._3_._peg_._383.